One subsystem of Path2Models BMID000000142022, a genome-scale metabolic model of Methylacidiphilum infernorum (isolate V4): 15 reactions and 10 genes.
The model assigns no subsystems; reactions are grouped by the KEGG pathway of their KEGG reaction, so a group may be only a fragment of its pathway. Arrows are two-way because the pipeline did not curate directions.

reaction | equation | compartment | EC | gene rule | PMID
Pyridoxamine-5'-phosphate:oxygen oxidoreductase (deaminating) | H2O + pyridoxamine 5'-phosphate(1-) + dioxygen <=> NH4(+) + pyridoxal 5'-phosphate + hydrogen peroxide | intracellular | 1.4.3.5 | Minf_1150 or MetaCyc_GJEI_1175_MONOMER | -
Pyridoxamine:oxygen oxidoreductase (deaminating) | H2O + dioxygen + pyridoxaminium(1+) <=> NH4(+) + hydrogen peroxide + pyridoxal | intracellular | 1.4.3.5 | Minf_1150 | -
Pyridoxine:oxygen oxidoreductase (deaminating) | dioxygen + pyridoxine <=> hydrogen peroxide + pyridoxal | intracellular | 1.1.3.12, 1.4.3.5 | Minf_1150 | -
Pyridoxine:NADP+ 4-oxidoreductase | H(+) + pyridoxal + NADPH <=> pyridoxine + NADP(+) | intracellular | 1.1.1.65 | Minf_1150 | -
ATP:pyridoxine 5'-phosphotransferase | H(+) + pyridoxine 5'-phosphate(2-) + ADP <=> ATP + pyridoxine | intracellular | 2.7.1.-, 2.7.1.35 | - | -
ATP:pyridoxal 5'-phosphotransferase | H(+) + pyridoxal 5'-phosphate + ADP <=> ATP + pyridoxal | intracellular | 2.7.1.35 | - | -
Pyridoxine 5-phosphate:oxygen oxidoreductase | dioxygen + pyridoxine 5'-phosphate(2-) <=> pyridoxal 5'-phosphate + hydrogen peroxide | intracellular | 1.4.3.5 | Minf_1150 or MetaCyc_GJEI_1175_MONOMER | -
pyridoxine 5'-phosphate synthase | H(+) + 2 H2O + pyridoxine 5'-phosphate(2-) + phosphate <=> 3-ammonio-2-oxopropyl phosphate(1-) + 1-deoxy-D-xylulose 5-phosphate(2-) | intracellular | 2.6.99.2 | Minf_0766 or MetaCyc_GJEI_776_MONOMER | -
R07406 | 2 H(+) + (2S)-2-amino-3-oxo-4-(phosphonatooxy)butanoate <=> 3-ammonio-2-oxopropyl phosphate(1-) + CO(2) | intracellular | 1.1.1.262 | - | -
ATP:pyridoxal 5'-phosphotransferase | H(+) + pyridoxamine 5'-phosphate(1-) + ADP <=> ATP + pyridoxaminium(1+) | intracellular | 2.7.1.35 | - | -
O-Phospho-4-hydroxy-L-threonine phospho-lyase (adding water) | H2O + 4-(phosphonooxy)-L-threonine <=> 4-hydroxy-L-threonine + phosphate | intracellular | 4.2.3.1 | Minf_0746 or Minf_1248 | -
NAD-dependent threonine 4-phosphate dehydrogenase | 2 H(+) + NADH(2-) + (2S)-2-amino-3-oxo-4-(phosphonatooxy)butanoate <=> 4-(phosphonooxy)-L-threonine + NAD(+) | intracellular | 1.1.1.262 | Minf_0291 or MetaCyc_GJEI_298_MONOMER | -
D-erythrose 4-phosphate:NAD+ oxidoreductase | H2O + D-erythrose 4-phosphate(2-) + NAD(+) <=> 2 H(+) + NADH(2-) + 4-O-phosphonato-D-erythronate(3-) | intracellular | 1.2.1.72 | MetaCyc_GJEI_1056_MONOMER | -
4-phospho-D-erythronate:NAD+ 2-oxidoreductase | H(+) + NADH(2-) + (R)-3-hydroxy-2-oxo-4-(phosphonatoooxy)butanoate <=> 4-O-phosphonato-D-erythronate(3-) + NAD(+) | intracellular | 1.1.1.290 | MetaCyc_GJEI_1280_MONOMER | -
O-Phospho-4-hydroxy-L-threonine:2-oxoglutarate aminotransferase | 2-oxoglutarate + 4-(phosphonooxy)-L-threonine <=> (R)-3-hydroxy-2-oxo-4-(phosphonatoooxy)butanoate + L-glutamate | intracellular | 2.6.1.52 | - | -

Genes: Minf_1150, MetaCyc_GJEI_1175_MONOMER, Minf_0746, Minf_1248, Minf_0291, MetaCyc_GJEI_298_MONOMER, Minf_0766, MetaCyc_GJEI_776_MONOMER, MetaCyc_GJEI_1056_MONOMER, MetaCyc_GJEI_1280_MONOMER

Subsystem: Vitamin B6 metabolism